One subsystem of 89093.5 (emmamglass/ProbioticsAndWomensHealth), a genome-scale metabolic model of Ignavigranum ruoffiae: 15 reactions and 10 genes.
The model file names no subsystems; reactions are grouped by the subsystem or pathway that their identifiers have in BiGG, VMH, KEGG or MetaCyc, so a group may be only a fragment of its pathway.
Identifiers like rum:CK1_06990 are KEGG genes, often of other species, which seem to stand in for this genome's matching genes.

- 5-Formyltetrahydrofolate + ATP → 5-10-Methenyltetrahydrofolate + ADP + Phosphate in the cytosol. 5-Formyltetrahydrofolate Cyclo-Ligase (EC 6.3.3.2), encoded by rum:CK1_06990 or adc:FOC79_00065.
- 2 H+ + 5-Formiminotetrahydrofolate ⇌ NH3 + 5-10-Methenyltetrahydrofolate in the cytosol. 5-Formiminotetrahydrofolate ammonia-lyase (cyclizing) (EC 4.3.1.4), encoded by acf:AciM339_1462.
- 2 H+ + Tetrahydrofolate + N-Formyl-GAR ⇌ H2O + 5-10-Methenyltetrahydrofolate + GAR in the cytosol. N2-Formyl-N1-(5-phospho-D-ribosyl)glycinamide formyltransferase (EC 2.1.2.2), encoded by abae:CL176_01560.
- H+ + 10-Formyltetrahydrofolate ⇌ H2O + 5-10-Methenyltetrahydrofolate in the cytosol. Methenyltetrahydrofolate Cyclohydrolase (EC 3.5.4.9), encoded by prt:AUC31_02350.
- NADPH + 5-10-Methenyltetrahydrofolate ⇌ NADP + 5-10-Methylenetetrahydrofolate in the cytosol. Methylenetetrahydrofolate Dehydrogenase (Nadp+) (EC 1.5.1.5), encoded by prt:AUC31_02350.
- NAD + 5-Methyltetrahydrofolate ⇌ NADH + H+ + 5-10-Methylenetetrahydrofolate in the cytosol. 5-methyltetrahydrofolate:NAD+ oxidoreductase (EC 1.5.1.20), no gene assigned.
- L-Glutamate + 5-Formyltetrahydrofolate → N-Formyl-L-glutamate + H+ + Tetrahydrofolate in the cytosol. 5-Formyltetrahydrofolate:L-glutamate N-formiminotransferase (EC 2.1.2.5), encoded by esg:EsVE80_00960 or acf:AciM339_1462.
- 10-Formyltetrahydrofolate + L-Methionyl-tRNA ⇌ Tetrahydrofolate + N-Formylmethionyl-tRNA + H+ in the cytosol. 10-Formyltetrahydrofolate:L-methionyl-tRNA N-formyltransferase (EC 2.1.2.9), encoded by abae:CL176_06075 or bbgw:UT28_C0001G0808.
- ATP + Formate + Tetrahydrofolate ⇌ ADP + Phosphate + 10-Formyltetrahydrofolate in the cytosol. Formate--Tetrahydrofolate Ligase (EC 6.3.4.3), encoded by vcp:H9L18_10730.
- Folate + 2 NADPH + 2 H+ ⇌ 2 NADP + Tetrahydrofolate in the cytosol. 5,6,7,8-Tetrahydrofolate:Nadp+ Oxidoreductase (EC 1.5.1.3), encoded by adc:FOC79_09345.
- NADP + Tetrahydrofolate ⇌ NADPH + H+ + Dihydrofolate in the cytosol. 5,6,7,8-tetrahydrofolate:NADP+ oxidoreductase (EC 1.5.1.3), encoded by adc:FOC79_09345.
- NAD + Dihydrofolate ⇌ NADH + H+ + Folate in the cytosol. Dihydrofolate:NAD+ oxidoreductase (EC 1.5.1.3), encoded by adc:FOC79_09345.
- 2 NAD + Tetrahydrofolate ⇌ 2 NADH + 2 H+ + Folate in the cytosol. 5,6,7,8-Tetrahydrofolate:NAD+ oxidoreductase (EC 1.5.1.3), encoded by adc:FOC79_09345.
- NADP + Dihydrofolate ⇌ NADPH + H+ + Folate in the cytosol. Dihydrofolate:NADP+ oxidoreductase (EC 1.5.1.3), encoded by adc:FOC79_09345.
- NADH + H+ + Dihydrofolate ⇌ NAD + Tetrahydrofolate in the cytosol. 5,6,7,8-Tetrahydrofolate:NAD+ oxidoreductase (EC 1.5.1.3), encoded by adc:FOC79_09345.

Genes: abae:CL176_06075, bbgw:UT28_C0001G0808, vcp:H9L18_10730, rum:CK1_06990, adc:FOC79_00065, esg:EsVE80_00960, acf:AciM339_1462, adc:FOC79_09345, abae:CL176_01560, prt:AUC31_02350

Subsystem: One carbon pool by folate